Drug metabolism - cytochrome P450 in Lacticaseibacillus paracasei subsp. tolerans Lpl14
Subsystem of Lactobacillus paracasei subsp. tolerans Lpl14 (Tjmoutinho/Lactobacillus), a genome-scale metabolic model of Lacticaseibacillus paracasei subsp. tolerans Lpl14. It holds 3 reactions and 2 genes.
The model file names no subsystems; reactions are grouped by the subsystem or pathway that their identifiers have in BiGG, VMH, KEGG or MetaCyc, so a group may be only a fragment of its pathway.

1. 4-hydroxy-5-phenyltetrahydro-1,3-oxazin-2-one:NAD+ oxidoreductase, EC 1.1.1.1
   NAD + 4-Hydroxy-5-phenyltetrahydro-1,3-oxazin-2-one <=> NADH + H+ + 5-Phenyl-1,3-oxazinane-2,4-dione  (cytosol)
   Genes: 1256229_._3_._peg_._402 or 1256229_._3_._peg_._687

2. alcophosphamide:NAD+ oxidoreductase, EC 1.1.1.1
   NADH + H+ + Aldophosphamide <=> NAD + Alcophosphamide  (cytosol)
   Genes: 1256229_._3_._peg_._402 or 1256229_._3_._peg_._687

3. 2-phenyl-1,3-propanediol monocarbamate:NAD+ oxidoreductase, EC 1.1.1.1
   NAD + 2-Phenyl-1,3-propanediol monocarbamate <=> NADH + H+ + 3-Carbamoyl-2-phenylpropionaldehyde  (cytosol)
   Genes: 1256229_._3_._peg_._402 or 1256229_._3_._peg_._687